Purine metabolism in Yarrowia lipolytica
Subsystem of Genome-scale model of Yarrowia lipolytica W29 (yhong075-sketch/iyali26_gem), a genome-scale metabolic model of Yarrowia lipolytica. It holds 86 reactions and 58 genes.

reaction | equation | compartment | EC | gene rule | PMID
3',5'-cyclic-nucleotide phosphodiesterase | H2O + 3',5'-cyclic dAMP -> dAMP | cytoplasm | 3.1.4.17, 3.1.4.35 | COBRAProtein38 [YALI1A07575g] | -
5'-nucleotidase (dAMP) | H2O + dAMP -> phosphate + 2'-deoxyadenosine | cytoplasm | 3.1.3.5, 3.1.3.2, 3.1.3.31, 3.1.3.89 | COBRAProtein871 [YALI1A07887g] or YALI1_C27229g [YALI1C27229g] | -
purine-nucleoside phosphorylase (deoxyadenosine) | phosphate + 2'-deoxyadenosine <-> adenine + 2-deoxy-D-ribofuranose 1-phosphate | cytoplasm | 2.4.2.1 | YALI1_F37714g [YALI1F37714g] | -
adenine phosphoribosyltransferase | adenine + PRPP + 5 H+_p+1 -> AMP + diphosphate | cytoplasm | 2.4.2.7 | COBRAProtein102 [YALI1D07451g] | -
purine-nucleoside phosphorylase (adenosine) | phosphate + adenosine <-> adenine + alpha-D-ribose 1-phosphate | cytoplasm | 2.4.2.1 | YALI1_F37714g [YALI1F37714g] | -
phosphopentomutase | alpha-D-ribose 1-phosphate <-> ribose-5-phosphate | cytoplasm | 5.4.2.2 | YALI1_E02832g [YALI1E02832g] or YALI1_E02616g [YALI1E02616g] | -
phosphoribosylpyrophosphate synthetase | ATP + ribose-5-phosphate -> 5 H+_p+1 + AMP + PRPP | cytoplasm | 2.7.6.1 | (YALI1_B01428g [YALI1B01428g] and COBRAProtein579 [YALI1E38308g]) or (YALI1_B01428g [YALI1B01428g] and YALI1_F32363g [YALI1F32363g]) | -
5'-phosphoribosylformyl glycinamidine synthetase | H2O + L-glutamine + ATP + 5'-phosphoribosyl-N-formylglycineamide + H+_p+1 -> phosphate + L-glutamate + ADP + 5'-phosphoribosyl-N-formylglycineamidine | cytoplasm | 6.3.5.3 | YALI1_F37559g [YALI1F37559g] | -
phopshoribosylaminoimidazole synthetase | ATP + 5'-phosphoribosyl-N-formylglycineamidine -> phosphate + ADP + 5'-phosphoribosyl-5-aminoimidazole | cytoplasm | 6.3.3.1, 6.3.4.13 | COBRAProtein556 [YALI1F27904g] | -
phosphoribosylaminoimidazole-carboxylase | H2O + CO2 + ATP + 5'-phosphoribosyl-5-aminoimidazole -> 2 H+_p+1 + phosphate + ADP + phosphoribosyl-carboxy-aminoimidazole | cytoplasm | 4.1.1.21 | YALI1_B30090g [YALI1B30090g] | -
adenosylmethionine-8-amino-7-oxononanoate transaminase | 8-amino-7-oxononanoate + S-adenosyl-L-methionine <-> 7,8-diaminononanoate + S-adenosyl-4-methylthio-2-oxobutanoate + H+_p+1 | cytoplasm | 2.6.1.62 | YALI1_E25585g [YALI1E25585g] or COBRAProtein108 [YALI1A08546g] or YALI1_C07360g [YALI1C07360g] | -
adenylosuccinate lyase (AICAR) | 5'-phosphoribosyl-4-(N-succinocarboxamide)-5-aminoimidazole + 2 H+_p+1 -> AICAR + fumarate | cytoplasm | 4.3.2.2 | YALI1_B22614g [YALI1B22614g] | -
phosphoribosylaminoimidazolecarboxamide formyltransferase | AICAR + 10-formyl-THF + 2 H+_p+1 <-> THF + phosphoribosyl-formamido-carboxamide | cytoplasm | 2.1.2.3 | YALI1_D32209g [YALI1D32209g] | -
inosine monophosphate cyclohydrolase | phosphoribosyl-formamido-carboxamide + 2 H+_p+1 <-> H2O + IMP | cytoplasm | 3.5.4.10 | YALI1_D32209g [YALI1D32209g] | -
5'-nucleotidase (IMP) | H2O + IMP -> phosphate + inosine | cytoplasm | 3.1.3.5, 3.1.3.99 | COBRAProtein58 [YALI1E14709g] | -
inosine phosphorylase | phosphate + inosine <-> hypoxanthine + alpha-D-ribose 1-phosphate | cytoplasm | 2.4.2.1 | YALI1_F37714g [YALI1F37714g] | -
hypoxanthine phosphoribosyltransferase (Hypoxanthine) | PRPP + hypoxanthine + 5 H+_p+1 -> IMP + diphosphate | cytoplasm | 2.4.2.8 | YALI1_E19958g [YALI1E19958g] | -
adenylosuccinate synthase | IMP + GTP + L-aspartate -> 4 H+_p+1 + phosphate + adenylo-succinate + GDP | cytoplasm | 6.3.4.4 | COBRAProtein115 [YALI1E34269g] | -
adenylosuccinate lyase | adenylo-succinate + 4 H+_p+1 <-> AMP + fumarate | cytoplasm | 4.3.2.2 | YALI1_B22614g [YALI1B22614g] | -
Ap4A hydrolase | H2O + P(1),P(4)-bis(5'-adenosyl) tetraphosphate + 4 H+_p+1 <-> 2 ADP | cytoplasm | 3.6.1.41 | COBRAProtein172 [YALI1E38749g] | -
ATP adenylyltransferase | H+_p+1 + ADP + GTP -> phosphate + P1-(5'-adenosyl),P4-(5'-guanosyl) tetraphosphate | cytoplasm | - | YALI1_F37916g [YALI1F37916g] | -
glycinamide ribotide transformylase | 10-formyl-THF + 5-phospho-ribosyl-glycineamide + H+_p+1 -> 5'-phosphoribosyl-N-formylglycineamide + THF | cytoplasm | 2.1.2.2 | YALI1_D03865g [YALI1D03865g] | -
GMP synthase | H2O + L-glutamine + ATP + xanthosine-5-phosphate + 2 H+_p+1 -> L-glutamate + AMP + GMP + diphosphate | cytoplasm | 6.3.5.2 | COBRAProtein396 [YALI1B21070g] | -
guanylate kinase | GMP + ATP <-> ADP + GDP | cytoplasm | 2.7.4.8 | YALI1_C23511g [YALI1C23511g] | -
guanylate kinase (GMP:dATP) | GMP + dATP <-> GDP + dADP | cytoplasm | 2.7.4.8 | YALI1_C23511g [YALI1C23511g] | -
nucleoside diphosphate kinase | ATP + dADP <-> ADP + dATP | cytoplasm | 2.7.4.6 | YALI1_F12874g [YALI1F12874g] | -
deoxyadenylate kinase | dAMP + ATP <-> ADP + dADP | cytoplasm | 2.7.4.3, 2.7.4.13, 2.7.4.4, 2.7.4.11 | YALI1_F12969g [YALI1F12969g] or YALI1_B29895g [YALI1B29895g] | -
5'-nucleotidase (GMP) | H2O + GMP -> phosphate + guanosine | cytoplasm | 3.1.3.5, 3.1.3.-, 3.1.3.2 | COBRAProtein871 [YALI1A07887g] or YALI1_C27229g [YALI1C27229g] | -
gnnuc | guanosine + H2O -> D-ribose + guanine | cytoplasm | 3.2.2.1, 3.2.2.8 | YALI1_F05220g [YALI1F05220g] | -
guanine deaminase | H2O + guanine -> ammonium + 9H-xanthine | cytoplasm | 3.5.4.3 | COBRAProtein408 [YALI1E30496g] | -
purine-nucleoside phosphorylase (xanthosine) | phosphate + xanthosine <-> 9H-xanthine + alpha-D-ribose 1-phosphate | cytoplasm | 2.4.2.1 | YALI1_F37714g [YALI1F37714g] | -
xanthine phosphoribosyltransferase | PRPP + 9H-xanthine + 3 H+_p+1 -> diphosphate + xanthosine-5-phosphate | cytoplasm | 2.4.2.8, 2.4.2.22 | YALI1_E19958g [YALI1E19958g] | -
5'-nucleotidase (XMP) | H2O + xanthosine-5-phosphate + 2 H+_p+1 -> phosphate + xanthosine | cytoplasm | 3.1.3.5 | COBRAProtein871 [YALI1A07887g] or YALI1_C27229g [YALI1C27229g] | -
xanthine dehydrogenase | H2O + NAD + 9H-xanthine -> NADH + urate | cytoplasm | 1.17.1.4, 1.1.1.204 | COBRAProtein973 [YALI1A06640g] | -
urate oxidase | H2O + oxygen + urate -> hydrogen peroxide + 5-hydroxyisourate | cytoplasm | 1.7.3.3 | YALI1_F12895g [YALI1F12895g] | -
hydroxyisourate hydrolase | H2O + 5-hydroxyisourate -> OHCU | cytoplasm | 3.5.2.17 | YALI1_F29836g [YALI1F29836g] | -
OHCU decarboxylase | OHCU <-> CO2 + allantoin | cytoplasm | 4.1.1.97, 4.1.1.- | COBRAProtein976 [YALI1A01577g] | -
allantoinase | H2O + allantoin <-> allantoate | cytoplasm | 3.5.2.5 | YALI1_F30479g [YALI1F30479g] | -
allantoate amidinohydrolase | H2O + allantoate <-> urea + ureidoglycolic acid | cytoplasm | 3.5.3.4 | YALI1_D22906g [YALI1D22906g] | -
ureidoglycolate hydrolase | ureidoglycolic acid -> glyoxylate + urea | cytoplasm | 3.5.3.19, 4.3.2.3 | YALI1_F09856g [YALI1F09856g] | -
guanosine phosphorylase | phosphate + guanosine <-> guanine + alpha-D-ribose 1-phosphate | cytoplasm | 2.4.2.1 | YALI1_F37714g [YALI1F37714g] | -
guanine phosphoribosyltransferase | PRPP + guanine + 5 H+_p+1 -> GMP + diphosphate | cytoplasm | 2.4.2.7, 2.4.2.-, 2.4.2.8, 2.4.2.22 | YALI1_E19958g [YALI1E19958g] | -
purine-nucleoside phosphorylase (deoxyguanosine) | phosphate + 2'-deoxyguanosine <-> 2-deoxy-D-ribofuranose 1-phosphate + guanine | cytoplasm | 2.4.2.1 | YALI1_F37714g [YALI1F37714g] | -
purine-nucleoside phosphorylase (deoxyinosine) | phosphate + 2'-deoxyinosine <-> 2-deoxy-D-ribofuranose 1-phosphate + hypoxanthine | cytoplasm | 2.4.2.1 | YALI1_F37714g [YALI1F37714g] | -
nucleoside diphosphate kinase | ATP + dIDP <-> ADP + dITP + H+_p+1 | cytoplasm | 2.7.4.6 | YALI1_F12874g [YALI1F12874g] | -
phosphoribosyl amino imidazolesuccinocarbozamide synthetase | ATP + L-aspartate + phosphoribosyl-carboxy-aminoimidazole <-> H+_p+1 + phosphate + ADP + 5'-phosphoribosyl-4-(N-succinocarboxamide)-5-aminoimidazole | cytoplasm | - | COBRAProtein574 [YALI1E39221g] | -
phosphoribosylpyrophosphate amidotransferase | H2O + L-glutamine + PRPP + 4 H+_p+1 -> L-glutamate + diphosphate + 5-phosphoribosylamine | cytoplasm | 2.4.2.14 | YALI1_B20153g [YALI1B20153g] | -
phosphoribosylglycinamidine synthetase | ATP + L-glycine + 5-phosphoribosylamine -> phosphate + ADP + 5-phospho-ribosyl-glycineamide | cytoplasm | 6.3.4.13, 6.3.3.1 | COBRAProtein556 [YALI1F27904g] | -
glycinamide ribonucleotide transformylase | formate + ATP + 5-phospho-ribosyl-glycineamide -> phosphate + ADP + 5'-phosphoribosyl-N-formylglycineamide + H+_p+1 | cytoplasm | 2.1.2.-, 4.1.1.21 | YALI1_B30090g [YALI1B30090g] | -
ADP-ribose ribophosphohydrolase | H2O + ADP-ribose + 2 H+_p+1 -> AMP + ribose-5-phosphate | cytoplasm | 3.6.1.13, 3.6.1.-, 3.6.1.21, 3.6.1.53 | YALI1_F33579g [YALI1F33579g] | -
2'-Deoxyinosine-5'-triphosphate pyrophosphohydrolase | H2O + dITP -> H+_p+1 + diphosphate + 2'-deoxyinosine-5-phosphate | cytoplasm | 3.6.1.19, 3.6.1.66 | COBRAProtein966 [YALI1B29883g] | -
IMP dehydrogenase | H2O + IMP + NAD -> 2 H+_p+1 + NADH + xanthosine-5-phosphate | cytoplasm | 1.1.1.205 | YALI1_D27148g [YALI1D27148g] | -
3',5'-cyclic-nucleotide phosphodiesterase | H2O + 3',5'-cyclic IMP -> IMP | cytoplasm | 3.1.4.17, 3.1.4.35 | COBRAProtein38 [YALI1A07575g] | -
3',5'-cyclic-nucleotide phosphodiesterase | H2O + 3',5'-cyclic CMP -> CMP | cytoplasm | 3.1.4.17, 3.1.4.35 | COBRAProtein38 [YALI1A07575g] | -
adenosine monophosphate deaminase | H2O + AMP -> ammonium + IMP | cytoplasm | 3.5.4.6, 3.5.4.17 | COBRAProtein104 [YALI1E14316g] | -
adenylate cyclase | ATP -> 3',5'-cyclic AMP + diphosphate | cytoplasm | 4.6.1.1 | YALI1_B24424g [YALI1B24424g] | -
3',5'-cyclic-nucleotide phosphodiesterase | H2O + 3',5'-cyclic AMP -> AMP | cytoplasm | 3.1.4.17, 3.1.4.35 | YALI1_E38561g [YALI1E38561g] or COBRAProtein38 [YALI1A07575g] | -
adenylate kinase | AMP + ATP <-> 2 ADP | cytoplasm | 2.7.4.3 | COBRAProtein112 [YALI1B01136g] or YALI1_B29895g [YALI1B29895g] | -
adenylate kinase | ATP + AMP <-> 2 ADP | mitochondria | 2.7.4.10 | YALI1_F33951g [YALI1F33951g] | -
adenylate kinase (GTP) | AMP + GTP <-> ADP + GDP | mitochondria | 2.7.4.10 | YALI1_F33951g [YALI1F33951g] | -
ATP adenylyltransferase | ATP + ADP -> 4 H+_p+1 + phosphate + P(1),P(4)-bis(5'-adenosyl) tetraphosphate | cytoplasm | 2.7.7.53 | YALI1_F37916g [YALI1F37916g] | -
ATP adenylyltransferase | GTP + GDP -> 4 H+_p+1 + phosphate + P(1),P(4)-bis(5'-guanosyl) tetraphosphate | cytoplasm | 2.7.7.53 | YALI1_F37916g [YALI1F37916g] | -
NAD nucleosidase nuclear | H2O + NAD -> 2 H+_p+1 + ADP-ribose + nicotinamide | nucleus | 3.2.2.5 | YALI1_D26320g [YALI1D26320g] or YALI1_D02416g [YALI1D02416g] or YALI1_F15334g [YALI1F15334g] | -
nucleoside diphosphatase | H2O + ADP -> phosphate + AMP | cytoplasm | 3.6.1.5 | YALI1_C27061g [YALI1C27061g] | -
nucleoside diphosphatase | H2O + GDP -> phosphate + GMP | cytoplasm | 3.6.1.5, 3.6.1.42, 3.6.1.6 | YALI1_C27061g [YALI1C27061g] or YALI1_A01198g [YALI1A01198g] | -
nucleoside diphosphate kinase | ATP + GDP <-> ADP + GTP | cytoplasm | 2.7.4.6 | YALI1_F12874g [YALI1F12874g] | -
nucleoside triphosphatase | H2O + GTP -> phosphate + GDP | cytoplasm | 3.6.1.5 | YALI1_C27061g [YALI1C27061g] | -
purine-nucleoside phosphorylase (adenosine) | phosphate + adenosine <-> adenine + alpha-D-ribose 1-phosphate | mitochondria | 2.4.2.1 | YALI1_F37714g [YALI1F37714g] | -
guanosine phosphorylase | phosphate + guanosine <-> alpha-D-ribose 1-phosphate + guanine | mitochondria | 2.4.2.1 | YALI1_F37714g [YALI1F37714g] | -
ribonucleoside-triphosphate reductase (ATP) | ATP + TRX1 -> H2O + dATP + TRX1-disulphide | cytoplasm | 1.17.4.2 | YALI1_F02309g [YALI1F02309g] | -
ribonucleoside-triphosphate reductase (GTP) | GTP + TRX1 -> H2O + TRX1-disulphide + dGTP | cytoplasm | 1.17.4.2 | YALI1_F02309g [YALI1F02309g] | -
nucleoside diphosphate kinase | ATP + dGDP <-> ADP + dGTP | cytoplasm | 2.7.4.6 | YALI1_F12874g [YALI1F12874g] | -
2'-Deoxyguanosine 5'-triphosphate diphosphohydrolase | H2O + dGTP -> diphosphate + dGMP | cytoplasm | 3.6.1.19, 3.6.1.66 | COBRAProtein966 [YALI1B29883g] | -
deoxyguanylate kinase (dGMP:ATP) | ATP + dGMP <-> ADP + dGDP | cytoplasm | 2.7.4.8 | YALI1_C23511g [YALI1C23511g] | -
5'-nucleotidase (dGMP) | H2O + dGMP -> phosphate + 2'-deoxyguanosine | cytoplasm | 3.1.3.5, 3.1.3.2, 3.1.3.31, 3.1.3.89 | COBRAProtein871 [YALI1A07887g] or YALI1_C27229g [YALI1C27229g] | -
ribonucleotide reductase | ADP + TRX1 -> H2O + dADP + TRX1-disulphide | cytoplasm | 1.17.4.1 | YALI1_D04261g [YALI1D04261g] or YALI1_F39330g [YALI1F39330g] or YALI1_B05072g [YALI1B05072g] | -
ribonucleotide reductase | GDP + TRX1 -> H2O + dGDP + TRX1-disulphide | cytoplasm | 1.17.4.1 | YALI1_D04261g [YALI1D04261g] or YALI1_F39330g [YALI1F39330g] or YALI1_B05072g [YALI1B05072g] | -
5'-nucleotidase (AMP) | H2O + AMP -> phosphate + adenosine | cytoplasm | 3.1.3.5, 3.1.3.-, 3.1.3.1, 3.1.3.2 | COBRAProtein871 [YALI1A07887g] or YALI1_C27229g [YALI1C27229g] | -
adenosine kinase | ATP + adenosine -> AMP + ADP | cytoplasm | 2.7.1.20 | YALI1_F30754g [YALI1F30754g] | -
GTP diphosphohydrolase (diphosphate-forming); | H2O + GTP -> GMP + diphosphate | cytoplasm | 3.6.1.19, 3.6.1.66 | COBRAProtein966 [YALI1B29883g] | -
GTP diphosphate-lyase (cyclizing; 3',5'-cyclic-GMP-forming) | GTP -> 3',5'-cyclic GMP + diphosphate | cytoplasm | 4.6.1.1 | YALI1_B24424g [YALI1B24424g] | -
3',5'-cyclic-nucleotide phosphodiesterase | H2O + 3',5'-cyclic GMP -> GMP | cytoplasm | 3.1.4.17, 3.1.4.35 | COBRAProtein38 [YALI1A07575g] | -
nucleoside diphosphatase | H2O + IDP -> phosphate + IMP | cytoplasm | 3.6.1.5 | YALI1_C27061g [YALI1C27061g] | -
nucleoside diphosphate kinase | ATP + IDP <-> ADP + ITP | cytoplasm | 2.7.4.6 | YALI1_F12874g [YALI1F12874g] | -
nucleoside triphosphatase | H2O + ITP -> phosphate + IDP | cytoplasm | 3.6.1.5 | YALI1_C27061g [YALI1C27061g] | -
Inosine 5'-triphosphate pyrophosphohydrolase | H2O + ITP -> IMP + diphosphate | cytoplasm | 3.6.1.19, 3.6.1.66 | COBRAProtein966 [YALI1B29883g] | -